One subsystem of Path2Models BMID000000142652, a genome-scale metabolic model of Helicobacter pylori (strain F16): 5 reactions and 5 genes.
The model assigns no subsystems; reactions are grouped by the KEGG pathway of their KEGG reaction, so a group may be only a fragment of its pathway. Arrows are two-way because the pipeline did not curate directions.

- 2 H(+) + 3 H2O + 3 NADP(+) + hydrogen selenide <=> 5 H(+) + selenous acid + 3 NADPH in the intracellular. Hydrogen selenide:NADP+ oxidoreductase (EC 1.8.1.2, 1.8.1.9), encoded by HPF16_0535 or HPF16_1104.
- diphosphate(3-) + AMP + Sem-tRNA(Met) <=> L-selenomethionine + ATP + tRNA(Met) in the intracellular. Selenomethionine:tRNAMet ligase (AMP-forming) (EC 6.1.1.10), encoded by HPF16_0980.
- H(+) + phosphate + L-selenocysteinyl-tRNA(Sec) <=> selenophosphate + L-seryl-tRNA(Sec) in the intracellular. selenophosphate:L-seryl-tRNASec selenium transferase (EC 2.9.1.1), encoded by HPF16_1413.
- 2 H(+) + NH4(+) + pyruvate + selenohomocysteine <=> 2 H(+) + L-selenocystathionine + H2O in the intracellular. Selenocystathionine L-homocysteine-lyase (deaminating) (EC 4.4.1.8), encoded by HPF16_0119.
- 2 H2O + 2 NADP(+) + methylselenol <=> 2 H(+) + Methylselenic acid + 2 NADPH in the intracellular. methaneselenol:NADP+ oxidoreductase (EC 1.8.1.9), encoded by HPF16_0535 or HPF16_1104.

Genes: HPF16_0535, HPF16_1104, HPF16_0980, HPF16_1413, HPF16_0119

Subsystem: Selenocompound metabolism